Pathway: Nucleotide metabolism - Labilithrix luteola
KEGG pathway llu01232
Organism: Labilithrix luteola (Prokaryotes > Bacteria > Myxococcota > Labilithrix)
Genes are placed on KEGG's reference pathway by orthology. The organism may not use every step.
Only part of this genome's gene assignments is listed here.
Class: Pathway map

## Deoxyribonucleotide biosynthesis, ADP/GDP/CDP/UDP => dATP/dGTP/dCTP/dUTP (module M00053, complete in this genome)
(1) ADP => dADP. dADP + Thioredoxin disulfide + H2O <=> Thioredoxin + ADP (R02017, EC 1.17.4.1). Catalysed by ribonucleoside-diphosphate reductase alpha chain: AKJ09_01880, AKJ09_09477; ribonucleoside-diphosphate reductase beta chain: AKJ09_01881.
(2) dADP <=> dATP. ATP + dADP <=> ADP + dATP (R01137, EC 2.7.4.6). Catalysed by nucleoside-diphosphate kinase: AKJ09_10348.
(3) New starting compound: GDP => dGDP. dGDP + Thioredoxin disulfide + H2O <=> GDP + Thioredoxin (R02019, EC 1.17.4.1). Catalysed by ribonucleoside-diphosphate reductase alpha chain: AKJ09_01880, AKJ09_09477; ribonucleoside-diphosphate reductase beta chain: AKJ09_01881.
(4) dGDP <=> dGTP. ATP + dGDP <=> ADP + dGTP (R01857, EC 2.7.4.6). Catalysed by nucleoside-diphosphate kinase: AKJ09_10348.
(5) New starting compound: CDP => dCDP. dCDP + Thioredoxin disulfide + H2O <=> Thioredoxin + CDP (R02024, EC 1.17.4.1). Catalysed by ribonucleoside-diphosphate reductase alpha chain: AKJ09_01880, AKJ09_09477; ribonucleoside-diphosphate reductase beta chain: AKJ09_01881.
(6) dCDP <=> dCTP. ATP + dCDP <=> ADP + dCTP (R02326, EC 2.7.4.6). Catalysed by nucleoside-diphosphate kinase: AKJ09_10348.
(7) New starting compound: UDP <=> dUDP. dUDP + Thioredoxin disulfide + H2O <=> Thioredoxin + UDP (R02018, EC 1.17.4.1). Catalysed by ribonucleoside-diphosphate reductase alpha chain: AKJ09_01880, AKJ09_09477; ribonucleoside-diphosphate reductase beta chain: AKJ09_01881.
(8) dUDP <=> dUTP. ATP + dUDP <=> ADP + dUTP (R02331, EC 2.7.4.6). Catalysed by nucleoside-diphosphate kinase: AKJ09_10348.

## Pyrimidine deoxyribonucleotide biosynthesis, UDP => dTTP (module M00938, complete in this genome)
(1) UDP <=> dUDP. Reaction R02018 (AKJ09_01880, AKJ09_09477, AKJ09_01881), as in step 7 of module M00053.
(2) dUDP <=> dUTP. Reaction R02331 (AKJ09_10348), as in step 8 of module M00053.
(3) dUTP => dUMP. dUTP + H2O <=> dUMP + Diphosphate (R02100, EC 3.6.1.23). Catalysed by dUTP diphosphatase: AKJ09_09011.
(4) dUMP => dTMP. dUMP + 5,10-Methylenetetrahydrofolate <=> Dihydrofolate + dTMP (R02101, EC 2.1.1.45). Catalysed by thymidylate synthase: AKJ09_01290.
(5) dTMP => dTDP. ATP + dTMP <=> ADP + dTDP (R02094, EC 2.7.4.9). Catalysed by dTMP kinase: AKJ09_07602.
(6) dTDP <=> dTTP. ATP + dTDP <=> ADP + dTTP (R02093, EC 2.7.4.6). Catalysed by nucleoside-diphosphate kinase: AKJ09_10348.

## Guanine ribonucleotide biosynthesis, IMP => GDP,GTP (module M00050, complete in this genome)
(1) IMP => Xanthosine 5'-phosphate. IMP + NAD+ + H2O <=> Xanthosine 5'-phosphate + NADH + H+ (R01130, EC 1.1.1.205). Catalysed by IMP dehydrogenase: AKJ09_10248.
(2) Xanthosine 5'-phosphate => GMP. ATP + Xanthosine 5'-phosphate + Ammonia <=> AMP + Diphosphate + GMP (R01230, EC 6.3.5.2). Catalysed by GMP synthase (glutamine-hydrolysing): AKJ09_09007, AKJ09_10473. Alternatively: ATP + Xanthosine 5'-phosphate + L-Glutamine + H2O <=> AMP + Diphosphate + GMP + L-Glutamate (R01231, EC 6.3.5.2). Catalysed by GMP synthase (glutamine-hydrolysing): AKJ09_09007, AKJ09_10473.
(3) GMP <=> GDP. ATP + GMP <=> ADP + GDP (R00332, EC 2.7.4.8). Catalysed by guanylate kinase: AKJ09_08915.
(4) GDP <=> GTP. ATP + GDP <=> ADP + GTP (R00330, EC 2.7.4.6). Catalysed by nucleoside-diphosphate kinase: AKJ09_10348.

## Pyrimidine ribonucleotide biosynthesis, UMP => UDP/UTP,CDP/CTP (module M00052, complete in this genome)
(1) UMP <=> UDP. ATP + UMP <=> ADP + UDP (R00158, EC 2.7.4.22). Catalysed by uridylate kinase: AKJ09_03425.
(2) UDP <=> UTP. ATP + UDP <=> ADP + UTP (R00156, EC 2.7.4.6). Catalysed by nucleoside-diphosphate kinase: AKJ09_10348.
(3) UTP => CTP. ATP + UTP + Ammonia <=> ADP + Orthophosphate + CTP (R00571, EC 6.3.4.2). Catalysed by CTP synthase: AKJ09_00104. Alternatively: ATP + UTP + L-Glutamine + H2O <=> ADP + Orthophosphate + CTP + L-Glutamate (R00573, EC 6.3.4.2). Catalysed by CTP synthase: AKJ09_00104.
(4) CTP <=> CDP. ATP + CDP <=> ADP + CTP (R00570, EC 2.7.4.6). Catalysed by nucleoside-diphosphate kinase: AKJ09_10348.

## Adenine ribonucleotide biosynthesis, IMP => ADP,ATP (module M00049, complete in this genome)
(1) IMP => N6-(1,2-Dicarboxyethyl)-AMP. GTP + IMP + L-Aspartate <=> GDP + Orthophosphate + N6-(1,2-Dicarboxyethyl)-AMP (R01135, EC 6.3.4.4). Catalysed by adenylosuccinate synthase: AKJ09_09188.
(2) N6-(1,2-Dicarboxyethyl)-AMP => AMP. N6-(1,2-Dicarboxyethyl)-AMP <=> Fumarate + AMP (R01083, EC 4.3.2.2). Catalysed by adenylosuccinate lyase: AKJ09_03017.
(3) AMP <=> ADP. ATP + AMP <=> 2 ADP (R00127, EC 2.7.4.3). Catalysed by adenylate kinase: AKJ09_00194.
(4) ADP <=> ATP. ATP + NDP <=> ADP + Nucleoside triphosphate (R00331, EC 2.7.4.6). Catalysed by nucleoside-diphosphate kinase: AKJ09_10348.

## Adenine ribonucleotide degradation, AMP => Urate (module M00958, partly present)
(1) AMP => IMP. Reaction R00181.
(2) IMP => Inosine. IMP + H2O <=> Inosine + Orthophosphate (R01126, EC 3.1.3.5). Catalysed by 5'/3'-nucleotidase: AKJ09_04281, AKJ09_09908; 5'-nucleotidase / UDP-sugar diphosphatase: AKJ09_10546.
(3) From the substrate of step 1: AMP => Adenosine. AMP + H2O <=> Adenosine + Orthophosphate (R00183, EC 3.1.3.5). Catalysed by 5'/3'-nucleotidase: AKJ09_04281, AKJ09_09908; 5'-nucleotidase / UDP-sugar diphosphatase: AKJ09_10546.
(4) Adenosine => Inosine. Adenosine + H2O <=> Inosine + Ammonia (R01560, EC 3.5.4.4). Catalysed by adenosine deaminase: AKJ09_03786; purine-nucleoside/S-methyl-5'-thioadenosine phosphorylase / adenosine deaminase: AKJ09_02521.
(5) Inosine <=> Hypoxanthine. Inosine + Orthophosphate <=> Hypoxanthine + alpha-D-Ribose 1-phosphate (R01863, EC 2.4.2.1). Catalysed by purine-nucleoside phosphorylase: AKJ09_03253; purine-nucleoside/S-methyl-5'-thioadenosine phosphorylase / adenosine deaminase: AKJ09_02521.
(6) Hypoxanthine => Xanthine. Hypoxanthine + NAD+ + H2O <=> Xanthine + NADH + H+ (R01768, EC 1.17.1.4). Catalysed by xanthine dehydrogenase large subunit: AKJ09_05998.
(7) Xanthine => Urate. Xanthine + NAD+ + H2O <=> Urate + NADH + H+ (R02103, EC 1.17.1.4). Catalysed by xanthine dehydrogenase large subunit: AKJ09_05998.

## Guanine ribonucleotide degradation, GMP => Urate (module M00959, partly present)
(1) GMP => Guanosine. GMP + H2O <=> Guanosine + Orthophosphate (R01227, EC 3.1.3.5). Catalysed by 5'/3'-nucleotidase: AKJ09_04281, AKJ09_09908; 5'-nucleotidase / UDP-sugar diphosphatase: AKJ09_10546.
(2) Guanosine <=> Guanine. Guanosine + Orthophosphate <=> Guanine + alpha-D-Ribose 1-phosphate (R02147, EC 2.4.2.1). Catalysed by purine-nucleoside phosphorylase: AKJ09_03253; purine-nucleoside/S-methyl-5'-thioadenosine phosphorylase / adenosine deaminase: AKJ09_02521.
(3) Guanine => Xanthine. Guanine + H2O <=> Xanthine + Ammonia (R01676, EC 3.5.4.3). Catalysed by guanine deaminase: AKJ09_04355.
(4) Xanthine => Urate. Reaction R02103 (AKJ09_05998), as in step 7 of module M00958.

## Further reactions
- Adenine <=> AMP. AMP + Diphosphate <=> Adenine + 5-Phospho-alpha-D-ribose 1-diphosphate (R00190, EC 2.4.2.7). Catalysed by adenine phosphoribosyltransferase: AKJ09_09909.
- Adenine => Hypoxanthine. Adenine + H2O <=> Hypoxanthine + Ammonia (R01244, EC 3.5.4.2). Catalysed by adenine deaminase: AKJ09_11280.
- dGMP => Deoxyguanosine. dGMP + H2O <=> Deoxyguanosine + Orthophosphate (R01968, EC 3.1.3.5). Catalysed by 5'/3'-nucleotidase: AKJ09_04281, AKJ09_09908; 5'-nucleotidase / UDP-sugar diphosphatase: AKJ09_10546.
- Deoxyguanosine <=> Guanine. Deoxyguanosine + Orthophosphate <=> Guanine + 2-Deoxy-D-ribose 1-phosphate (R01969, EC 2.4.2.1). Catalysed by purine-nucleoside phosphorylase: AKJ09_03253.
- dGMP <=> dGDP. ATP + dGMP <=> ADP + dGDP (R02090, EC 2.7.4.8). Catalysed by guanylate kinase: AKJ09_08915.
- Uracil => UMP. UMP + Diphosphate <=> Uracil + 5-Phospho-alpha-D-ribose 1-diphosphate (R00966, EC 2.4.2.9). Catalysed by uracil phosphoribosyltransferase: AKJ09_02707.
- UMP => Uridine. UMP + H2O <=> Uridine + Orthophosphate (R00963, EC 3.1.3.5). Catalysed by 5'/3'-nucleotidase: AKJ09_04281, AKJ09_09908; 5'-nucleotidase / UDP-sugar diphosphatase: AKJ09_10546.
- Uridine => UMP. ATP + Uridine <=> ADP + UMP (R00964, EC 2.7.1.48). Catalysed by uridine kinase: AKJ09_05188.
- Uridine => UMP. GTP + Uridine <=> GDP + UMP (R00968, EC 2.7.1.48). Catalysed by uridine kinase: AKJ09_05188.
- CMP => Cytidine. CMP + H2O <=> Cytidine + Orthophosphate (R00511, EC 3.1.3.5). Catalysed by 5'/3'-nucleotidase: AKJ09_04281, AKJ09_09908; 5'-nucleotidase / UDP-sugar diphosphatase: AKJ09_10546.
- Cytidine => CMP. ATP + Cytidine <=> ADP + CMP (R00513, EC 2.7.1.48). Catalysed by uridine kinase: AKJ09_05188.
- CMP <=> CDP. ATP + CMP <=> ADP + CDP (R00512, EC 2.7.4.25). Catalysed by CMP/dCMP kinase: AKJ09_08791.
- Cytidine => CMP. GTP + Cytidine <=> GDP + CMP (R00517, EC 2.7.1.48). Catalysed by uridine kinase: AKJ09_05188.
- Cytidine => Uridine. Cytidine + H2O <=> Uridine + Ammonia (R01878, EC 3.5.4.5). Catalysed by cytidine deaminase: AKJ09_03254.
- dCMP => dUMP. dCMP + H2O <=> dUMP + Ammonia (R01663, EC 3.5.4.12). Catalysed by dCMP deaminase: AKJ09_10137.
- dUMP => dUDP. ATP + dUMP <=> ADP + dUDP (R02098, EC 2.7.4.9). Catalysed by dTMP kinase: AKJ09_07602.
- dUMP => Deoxyuridine. dUMP + H2O <=> Deoxyuridine + Orthophosphate (R02102, EC 3.1.3.5). Catalysed by 5'/3'-nucleotidase: AKJ09_04281, AKJ09_09908; 5'-nucleotidase / UDP-sugar diphosphatase: AKJ09_10546.
- Deoxyuridine => dUMP. ATP + Deoxyuridine <=> ADP + dUMP (R02099, EC 2.7.1.21). Catalysed by thymidine kinase: AKJ09_03907.
- dCMP => Deoxycytidine. dCMP + H2O <=> Deoxycytidine + Orthophosphate (R01664, EC 3.1.3.5). Catalysed by 5'/3'-nucleotidase: AKJ09_04281, AKJ09_09908; 5'-nucleotidase / UDP-sugar diphosphatase: AKJ09_10546.
- Deoxycytidine => dCMP. ATP + Deoxycytidine <=> ADP + dCMP (R01666, EC 2.7.1.74). Catalysed by deoxyadenosine/deoxycytidine kinase: AKJ09_01825.
- dCMP <=> dCDP. ATP + dCMP <=> ADP + dCDP (R01665, EC 2.7.4.25). Catalysed by CMP/dCMP kinase: AKJ09_08791.
- Deoxycytidine => Deoxyuridine. Deoxycytidine + H2O <=> Deoxyuridine + Ammonia (R02485, EC 3.5.4.5). Catalysed by cytidine deaminase: AKJ09_03254.
- dTMP => Thymidine. dTMP + H2O <=> Thymidine + Orthophosphate (R01569, EC 3.1.3.5). Catalysed by 5'/3'-nucleotidase: AKJ09_04281, AKJ09_09908; 5'-nucleotidase / UDP-sugar diphosphatase: AKJ09_10546.
- Thymidine => dTMP. ATP + Thymidine <=> ADP + dTMP (R01567, EC 2.7.1.21). Catalysed by thymidine kinase: AKJ09_03907.
- dTTP => dTMP. dTTP + H2O <=> dTMP + Diphosphate (R11323, EC 3.6.1.9, 3.6.1.-). Catalysed by nucleoside triphosphate diphosphatase: AKJ09_08405; nucleoside triphosphate pyrophosphatase: AKJ09_09125.
- Inosine <=> IMP. ATP + Inosine <=> ADP + IMP (R01131, EC 2.7.1.73). Catalysed by inosine kinase: AKJ09_10600.
- Adenosine <=> Adenine. Adenosine + Orthophosphate <=> Adenine + alpha-D-Ribose 1-phosphate (R01561, EC 2.4.2.1). Catalysed by purine-nucleoside phosphorylase: AKJ09_03253; purine-nucleoside/S-methyl-5'-thioadenosine phosphorylase / adenosine deaminase: AKJ09_02521.
- Xanthosine 5'-phosphate => Xanthosine. Xanthosine 5'-phosphate + H2O <=> Xanthosine + Orthophosphate (R02719, EC 3.1.3.5). Catalysed by 5'/3'-nucleotidase: AKJ09_04281, AKJ09_09908; 5'-nucleotidase / UDP-sugar diphosphatase: AKJ09_10546.
- Xanthosine <=> Xanthine. Xanthosine + Orthophosphate <=> Xanthine + alpha-D-Ribose 1-phosphate (R02297, EC 2.4.2.1). Catalysed by purine-nucleoside phosphorylase: AKJ09_03253.
- ATP => AMP. ATP + H2O <=> AMP + Diphosphate (R00087, EC 3.6.1.9). Catalysed by nucleoside triphosphate diphosphatase: AKJ09_08405.
- GTP => GMP. GTP + H2O <=> GMP + Diphosphate (R00426, EC 3.6.1.9). Catalysed by nucleoside triphosphate diphosphatase: AKJ09_08405.
- UTP => UMP. UTP + H2O <=> UMP + Diphosphate (R00662, EC 3.6.1.9, 3.6.1.-). Catalysed by nucleoside triphosphate diphosphatase: AKJ09_08405; nucleoside triphosphate pyrophosphatase: AKJ09_09125.
- CTP => CMP. CTP + H2O <=> CMP + Diphosphate (R00515, EC 3.6.1.9, 3.6.1.-). Catalysed by nucleoside triphosphate diphosphatase: AKJ09_08405; nucleoside triphosphate pyrophosphatase: AKJ09_09125.
- Guanosine <=> GMP. ATP + Guanosine <=> ADP + GMP (R01228, EC 2.7.1.73). Catalysed by inosine kinase: AKJ09_10600.
- XTP => Xanthosine 5'-phosphate. XTP + H2O <=> Xanthosine 5'-phosphate + Diphosphate (R02720, EC 3.6.1.66). Catalysed by XTP/dITP diphosphohydrolase: AKJ09_04123.
- dIDP <=> dITP. ATP + dIDP <=> ADP + dITP (R03530, EC 2.7.4.6). Catalysed by nucleoside-diphosphate kinase: AKJ09_10348.
- dITP => 2'-Deoxyinosine 5'-phosphate. dITP + H2O <=> 2'-Deoxyinosine 5'-phosphate + Diphosphate (R03531, EC 3.6.1.66). Catalysed by XTP/dITP diphosphohydrolase: AKJ09_04123.
- 2'-Deoxyinosine 5'-phosphate => Deoxyinosine. 2'-Deoxyinosine 5'-phosphate + H2O <=> Deoxyinosine + Orthophosphate (R12958, EC 3.1.3.5). Catalysed by 5'/3'-nucleotidase: AKJ09_04281, AKJ09_09908; 5'-nucleotidase / UDP-sugar diphosphatase: AKJ09_10546.
- Deoxyinosine <=> Hypoxanthine. Deoxyinosine + Orthophosphate <=> Hypoxanthine + 2-Deoxy-D-ribose 1-phosphate (R02748, EC 2.4.2.1). Catalysed by purine-nucleoside phosphorylase: AKJ09_03253.
- IDP <=> ITP. ATP + IDP <=> ADP + ITP (R00722, EC 2.7.4.6). Catalysed by nucleoside-diphosphate kinase: AKJ09_10348.
- dAMP <=> dADP. ATP + dAMP <=> ADP + dADP (R01547, EC 2.7.4.3). Catalysed by adenylate kinase: AKJ09_00194.
- dAMP => Deoxyadenosine. dAMP + H2O <=> Deoxyadenosine + Orthophosphate (R02088, EC 3.1.3.5). Catalysed by 5'/3'-nucleotidase: AKJ09_04281, AKJ09_09908; 5'-nucleotidase / UDP-sugar diphosphatase: AKJ09_10546.
- Deoxyadenosine => dAMP. ATP + Deoxyadenosine <=> ADP + dAMP (R02089, EC 2.7.1.76). Catalysed by deoxyadenosine/deoxycytidine kinase: AKJ09_01825.
- Deoxyadenosine => Deoxyinosine. Deoxyadenosine + H2O <=> Deoxyinosine + Ammonia (R02556, EC 3.5.4.4). Catalysed by adenosine deaminase: AKJ09_03786.
- Deoxyadenosine <=> Adenine. Deoxyadenosine + Orthophosphate <=> Adenine + 2-Deoxy-D-ribose 1-phosphate (R02557, EC 2.4.2.1). Catalysed by purine-nucleoside phosphorylase: AKJ09_03253.

## Modules complete in this genome
- Adenine ribonucleotide biosynthesis, IMP => ADP,ATP (M00049)
- Guanine ribonucleotide biosynthesis, IMP => GDP,GTP (M00050)
- Pyrimidine ribonucleotide biosynthesis, UMP => UDP/UTP,CDP/CTP (M00052)
- Deoxyribonucleotide biosynthesis, ADP/GDP/CDP/UDP => dATP/dGTP/dCTP/dUTP (M00053)
- Pyrimidine deoxyribonucleotide biosynthesis, UDP => dTTP (M00938)
